One subsystem of GCF_017165195.1 (allons42/eBiota), a genome-scale metabolic model of an organism or community that the file does not name: 3 reactions and 3 genes.
The model file names no subsystems; reactions are grouped by the subsystem or pathway that their identifiers have in BiGG, VMH, KEGG or MetaCyc, so a group may be only a fragment of its pathway.

1. D Fructose 1 phosphate D glyceraldehyde 3 phosphate lyase, EC 4.1.2.13
   D-Fructose 1-phosphate <-> Dihydroxyacetone phosphate + D-Glyceraldehyde  (cytosol)
   Genes: WP_006398409.1

2. Mannose 1 phosphate guanylyltransferase, EC 2.7.7.13
   GTP + H+ + D-Mannose 1-phosphate -> GDP-D-mannose + Diphosphate  (cytosol)
   Genes: WP_155823169.1

3. D sorbitol dehydrogenase  D fructose producing, EC 1.1.1.15
   Nicotinamide adenine dinucleotide + D-Sorbitol -> D-Fructose + H+ + Nicotinamide adenine dinucleotide - reduced  (cytosol)
   Genes: WP_012468003.1

Subsystem: Fructose and mannose metabolism